Riboflavin metabolism in an organism or community that the file does not name
Subsystem of 2014_05_30_model (marichards/methanococcus), a genome-scale metabolic model of an organism or community that the file does not name. It holds 9 reactions and 4 genes.
The model file names no subsystems; reactions are grouped by the subsystem or pathway that their identifiers have in BiGG, VMH, KEGG or MetaCyc, so a group may be only a fragment of its pathway.

1. 5-amino-6-(5-phosphoribitylamino)uracil:NADP+ 1'-oxidoreductase, EC 1.1.1.193
   NADP + 5-Amino-6-5-phosphoribitylaminouracil <-> H + NADPH + 5-Amino-6-5-phosphoribosylaminouracil  (cytosol)
   Genes: mmp1348

2. 3,4-Dihydroxy-2-butanone 4-phosphate synthase, EC 4.1.99.12
   D-Ribulose5-phosphate -> H + Formate + 3-4-dihydroxy-2-butanone4-phosphate  (cytosol)
   Genes: mmp0183

3. 6,7-Dimethyl-8-(1-D-ribityl)lumazine:6,7-dimethyl-8-(1-D-ribityl), EC 2.5.1.78
   4-1-D-Ribitylamino-5-aminouracil + 3-4-dihydroxy-2-butanone4-phosphate <-> H + 2 H2O + Phosphate + 6-7-Dimethyl-8-1-D-ribityllumazine  (cytosol)
   Genes: mmp0050

4. 6,7-Dimethyl-8-(1-D-ribityl)lumazine:6,7-dimethyl-8-(1-D-ribityl), EC 2.5.1.9
   2 6-7-Dimethyl-8-1-D-ribityllumazine -> 4-1-D-Ribitylamino-5-aminouracil + Riboflavin  (cytosol)
   Genes: mmp0180

5. ATP:riboflavin 5'-phosphotransferase, EC 2.7.1.26
   Riboflavin + ATP -> ADP + FMN  (cytosol)

6. ATP:FMN adenylyltransferase, EC 2.7.7.2
   ATP + FMN -> PPi + FAD  (cytosol)

7. GTP 7,8-8,9-dihydrolase (pyrophosphate-forming), EC 3.5.4.25
   3 H2O + GTP -> H + Formate + PPi + 2_5-Diamino-6-5'-phosphoribosylamino-4-pyrimidineone  (cytosol)
   Genes: mmp0183

8. 2,5-Diamino-6-hydroxy-4-(5-phosphoribosylamino)-pyrimidine, EC 3.5.4.26
   H + H2O + 2_5-Diamino-6-5'-phosphoribosylamino-4-pyrimidineone -> NH3 + 5-Amino-6-5-phosphoribosylaminouracil  (cytosol)
   Genes: mmp1348

9. pyrimidine phosphatase, EC 3.1.3.-, 3.1.3.104
   H2O + 5-Amino-6-5-phosphoribitylaminouracil -> H + Phosphate + 4-1-D-Ribitylamino-5-aminouracil  (cytosol)

Genes: mmp0180, mmp1348, mmp0050, mmp0183